Arginine and Proline Metabolism in Escherichia coli str. K-12 substr. MG1655
Subsystem of coculture (iGEM-IISERP/Dry-Lab-2021), a genome-scale metabolic model of Escherichia coli str. K-12 substr. MG1655. It holds 39 reactions and 41 genes.

1. Adenosylmethionine decarboxylase (model1ADMDC)
   H+ + S-Adenosyl-L-methionine -> S-Adenosylmethioninamine + CO2  (cytosol)
   Genes: speD

2. Spermidine synthase (model1SPMS)
   S-Adenosylmethioninamine + Putrescine -> H+ + 5-Methylthioadenosine + Spermidine  (cytosol)
   Genes: speE

3. Methylthioadenosine nucleosidase (model1MTAN)
   5-Methylthioadenosine + H2O -> 5-Methylthio-D-ribose + Adenine  (cytosol)
   Genes: mtn

4. Glutathionylspermidine synthetase (model1GSPMDS)
   Reduced glutathione + ATP + Spermidine -> H+ + ADP + Phosphate + Glutathionylspermidine  (cytosol)
   Genes: gss

5. Glutathionylspermidine amidase (model1GSPMDA)
   Glutathionylspermidine + H2O -> Reduced glutathione + Spermidine  (cytosol)
   Genes: gss

6. Spermidine acetyltransferase (model1SPMDAT1)
   Acetyl-CoA + Spermidine -> H+ + N1-Acetylspermidine + CoA  (cytosol)
   Genes: speG

7. Spermidine acetyltransferase (N8) (model1SPMDAT2)
   Acetyl-CoA + Spermidine -> H+ + N8-Acetylspermidine + CoA  (cytosol)
   Genes: speG

8. Aminopropylcadaverine synthase (model1APCS)
   1,5-Diaminopentane + S-Adenosylmethioninamine -> H+ + 5-Methylthioadenosine + N-3-aminopropyl-1,5-diaminopentane  (cytosol)
   Genes: speE

9. Acetylornithine deacetylase (model1ACODA)
   N2-Acetyl-L-ornithine + H2O -> Acetate + Ornithine  (cytosol)
   Genes: argE

10. Ornithine carbamoyltransferase (model1OCBT)
   Carbamoyl phosphate + Ornithine <-> L-Citrulline + H+ + Phosphate  (cytosol)
   Genes: argI or argF

11. Argininosuccinate synthase (model1ARGSS)
   L-Citrulline + L-Aspartate + ATP -> H+ + N(omega)-(L-Arginino)succinate + Diphosphate + AMP  (cytosol)
   Genes: argG

12. Argininosuccinate lyase (model1ARGSL)
   N(omega)-(L-Arginino)succinate <-> L-Arginine + Fumarate  (cytosol)
   Genes: argH

13. Arginine decarboxylase (model1ARGDC)
   H+ + L-Arginine -> Agmatine + CO2  (cytosol)
   Genes: adiA

14. Agmatinase (model1AGMT)
   H2O + Agmatine -> Urea + Putrescine  (cytosol)
   Genes: speB

15. Putrescine Transaminase (model1PTRCTA)
   2-Oxoglutarate + Putrescine -> 4-Aminobutanal + L-Glutamate  (cytosol)
   Genes: patA

16. Aminobutyraldehyde dehydrogenase (model1ABUTD)
   4-Aminobutanal + NAD+ + H2O -> 2 H+ + 4-Aminobutanoate + NADH  (cytosol)
   Genes: patD

17. 4-aminobutyrate transaminase (model1ABTA)
   2-Oxoglutarate + 4-Aminobutanoate -> L-Glutamate + Succinic semialdehyde  (cytosol)
   Genes: gabT or puuE

18. Acetylornithine transaminase (model1ACOTA)
   2-Oxoglutarate + N2-Acetyl-L-ornithine <-> N-Acetyl-L-glutamate 5-semialdehyde + L-Glutamate  (cytosol)
   Genes: astC or argD or gabT or puuE

19. N-acetyl-g-glutamyl-phosphate reductase (model1AGPR)
   N-Acetyl-L-glutamate 5-semialdehyde + Phosphate + NADP+ <-> H+ + NADPH + N-Acetyl-L-glutamyl 5-phosphate  (cytosol)
   Genes: argC

20. Glutamate 5-kinase (model1GLU5K)
   ATP + L-Glutamate -> ADP + L-Glutamate 5-phosphate  (cytosol)
   Genes: proB

21. Glutamate-5-semialdehyde dehydrogenase (model1G5SD)
   H+ + NADPH + L-Glutamate 5-phosphate -> Phosphate + NADP+ + L-Glutamate 5-semialdehyde  (cytosol)
   Genes: proA

22. L-glutamate 5-semialdehyde dehydratase (spontaneous) (model1G5SADs)
   L-Glutamate 5-semialdehyde -> H+ + 1-Pyrroline-5-carboxylate + H2O  (cytosol)
   Genes: none (spontaneous)

23. 1-pyrroline-5-carboxylate dehydrogenase (model1P5CD)
   NAD+ + 1-Pyrroline-5-carboxylate + 2 H2O -> H+ + L-Glutamate + NADH  (cytosol)
   Genes: putA

24. N-acetylglutamate synthase (model1ACGS)
   Acetyl-CoA + L-Glutamate -> H+ + N-Acetyl-L-glutamate + CoA  (cytosol)
   Genes: argA

25. Acetylglutamate kinase (model1ACGK)
   ATP + N-Acetyl-L-glutamate -> ADP + N-Acetyl-L-glutamyl 5-phosphate  (cytosol)
   Genes: argB

26. Pyrroline-5-carboxylate reductase (model1P5CR)
   2 H+ + 1-Pyrroline-5-carboxylate + NADPH -> NADP+ + L-Proline  (cytosol)
   Genes: proC

27. Proline dehydrogenase (q8) (model1PROD3)
   Ubiquinone-8 + L-Proline -> H+ + Ubiquinol-8 + 1-Pyrroline-5-carboxylate  (cytosol)
   Genes: putA

28. Succinate-semialdehyde dehydrogenase (NAD) (model1SSALx)
   NAD+ + H2O + Succinic semialdehyde -> 2 H+ + Succinate + NADH  (cytosol)
   Genes: sad

29. Succinate-semialdehyde dehydrogenase (NADP) (model1SSALy)
   NADP+ + H2O + Succinic semialdehyde -> 2 H+ + Succinate + NADPH  (cytosol)
   Genes: sad or gabD

30. Gamma-hydroxybutyrate dehydrogenase (NADH) (model1GHBDHx)
   H+ + NADH + Succinic semialdehyde <-> Gamma-hydroxybutyrate + NAD+  (cytosol)
   Genes: yihU

31. Arginine succinyltransferase (model1AST)
   L-Arginine + Succinyl-CoA -> H+ + N2-Succinyl-L-arginine + CoA  (cytosol)
   Genes: astA

32. Succinylarginine dihydrolase (model1SADH)
   2 H+ + 2 H2O + N2-Succinyl-L-arginine -> N2-Succinyl-L-ornithine + 2 Ammonium + CO2  (cytosol)
   Genes: astB

33. Succinylornithine transaminase (model1SOTA)
   2-Oxoglutarate + N2-Succinyl-L-ornithine -> N2-Succinyl-L-glutamate 5-semialdehyde + L-Glutamate  (cytosol)
   Genes: astC

34. Succinylglutamic semialdehyde dehydrogenase (model1SGSAD)
   N2-Succinyl-L-glutamate 5-semialdehyde + NAD+ + H2O -> 2 H+ + N2-Succinyl-L-glutamate + NADH  (cytosol)
   Genes: astD

35. Succinylglutamate desuccinylase (model1SGDS)
   H2O + N2-Succinyl-L-glutamate -> L-Glutamate + Succinate  (cytosol)
   Genes: astE

36. Ornithine Decarboxylase (model1ORNDC)
   H+ + Ornithine -> Putrescine + CO2  (cytosol)
   Genes: speC or speF

37. Carbamoyl-phosphate synthase (glutamine-hydrolysing) (model1CBPS)
   2 ATP + L-Glutamine + Bicarbonate + H2O -> 2 H+ + 2 ADP + Phosphate + L-Glutamate + Carbamoyl phosphate  (cytosol)
   Genes: carA and carB

38. Arginine decarboxylase (model1ARGDCpp)
   H+ + L-Arginine -> Agmatine + CO2  (periplasm)
   Genes: speA

39. Aminopeptidase (pro-gly) (model1AMPTASEPG)
   L-Prolinylglycine + H2O -> Glycine + L-Proline  (cytosol)
   Genes: pepB or pepN or pepA or pepD

Genes: proA, patA, gabT, puuE, sad, speD, speB, adiA, argG, argC, speE, argE, astA, astE, gss, putA, speG, proC, argI, argF, astC, astD, argD, argH, carA, carB, proB, gabD, speA, argB, astB, patD, mtn, argA, speC, speF, pepB, pepN, pepA, pepD, yihU